Pathway: Phosphotransferase system (PTS) - Staphylococcus aureus subsp. aureus VC40
KEGG pathway suv02060
Organism: Staphylococcus aureus subsp. aureus VC40 (Prokaryotes > Bacteria > Bacilli > Staphylococcus)
Projected from a reference pathway through KEGG orthologs, so not all of it need apply to this organism.
Class: Environmental Information Processing > Membrane transport

The phosphoenolpyruvate (PEP)-dependent phosphotransferase system (PTS) is a major mechanism used by bacteria for uptake of carbohydrates, particularly hexoses, hexitols, and disaccharides, where the source of energy is from PEP. The PTS consists of two general components, enzyme I (EI) and histidine phosphocarrier protein (HPr), and of membrane-bound sugar specific permeases (enzymes II). Each enzyme II (EII) complex consists of one or two hydrophobic integral membrane domains (domains C and D) and two hydrophilic domains (domains A and B). EII complexes may exist as distinct proteins or as a single multidomain protein. The PTS catalyzes the uptake of carbohydrates and their conversion into their respective phosphoesters during transport. There are four successive phosphoryl transfers in the PTS. Initial autophosphorylation of EI, using PEP as a substrate, is followed by transfer of the phosphoryl group from EI to HPr. EIIA catalyzes the self-phosphoryl transfer from HPr after which the phosphoryl group is transferred to histidine or cysteine residues of EIIB. The sugar is transported through the membrane-bound EIIC and is phosphorylated by the appropriate sugar-specific EIIB.

Interactions and regulation (reference wiring, genes placed by orthology)
  Key: -> activation, -| inhibition, => induced expression, =| repressed expression, --- binding, -+- dissociation, ..> indirect effect, -/- lost interaction, ... state change.
  SAVC_04580 [ptsI] -> SAVC_04575 [ptsH] (phosphorylation)
  SAVC_04575 [ptsH] -> SAVC_06360 [crr]; SAVC_07835 [nagE]; the complex of SAVC_00950 [malX] + SAVC_06360 [crr]; SAVC_00730 [scrA]/SAVC_10755 [scrA]; the complex of SAVC_01955 [treB] + SAVC_06360 [crr]; the complex of lacE + lacF; SAVC_09655 [cmtB]/SAVC_09645 [mtlA]; the complex of SAVC_00975 [gatC] + SAVC_00965 [gatA]; the complex of ulaA + SAVC_01405 [ulaC] + SAVC_01400 [ulaB]; SAVC_00715 [ptsG]/SAVC_11565 [ptsG]; SAVC_12085 [manP] (phosphorylation)
  SAVC_06360 [crr] is linked to D-Glucose 6-phosphate (relation type not given)
  SAVC_00715 [ptsG]/SAVC_11565 [ptsG] is linked to D-Glucose 6-phosphate (relation type not given)
  SAVC_07835 [nagE] is linked to N-Acetyl-D-glucosamine 6-phosphate (relation type not given)
  The complex of SAVC_00950 [malX] + SAVC_06360 [crr] is linked to Maltose 6'-phosphate/D-Glucose 6-phosphate (relation type not given)
  SAVC_00730 [scrA]/SAVC_10755 [scrA] is linked to Sucrose 6-phosphate (relation type not given)
  SAVC_06360 [crr] is linked to Arbutin 6-phosphate/Salicin 6-phosphate/6-Phospho-beta-D-glucosyl-(1,4)-D-glucose (relation type not given)
  SAVC_06360 [crr] is linked to N-Acetylmuramic acid 6-phosphate (relation type not given)
  The complex of SAVC_01955 [treB] + SAVC_06360 [crr] is linked to alpha,alpha'-Trehalose 6-phosphate (relation type not given)
  The complex of SAVC_00975 [gatC] + SAVC_00965 [gatA] is linked to Galactitol 1-phosphate (relation type not given)
  SAVC_12085 [manP] -> D-Mannose 6-phosphate (phosphorylation)
  SAVC_09655 [cmtB]/SAVC_09645 [mtlA] is linked to D-Mannitol 1-phosphate (relation type not given)
  The complex of lacE + lacF is linked to Lactose 6'-phosphate (relation type not given)
  The complex of ulaA + SAVC_01405 [ulaC] + SAVC_01400 [ulaB] is linked to L-Ascorbate 6-phosphate (relation type not given)
  SAVC_04575 [ptsH] -> SAVC_03135 [fruA] (phosphorylation)
  D-Glucose is linked to SAVC_06360 [crr] (relation type not given)
  SAVC_03130 [fruK] is linked to beta-D-Fructose 1,6-bisphosphate (relation type not given)
  N-Acetyl-D-glucosamine is linked to SAVC_07835 [nagE] (relation type not given)
  Maltose/D-Glucose is linked to the complex of SAVC_00950 [malX] + SAVC_06360 [crr] (relation type not given)
  D-Glucose/D-Glucoside is linked to SAVC_00715 [ptsG]/SAVC_11565 [ptsG] (relation type not given)
  Sucrose is linked to SAVC_00730 [scrA]/SAVC_10755 [scrA] (relation type not given)
  Arbutin/Salicin/Cellobiose is linked to SAVC_06360 [crr] (relation type not given)
  alpha,alpha-Trehalose is linked to the complex of SAVC_01955 [treB] + SAVC_06360 [crr] (relation type not given)
  N-Acetylmuramate is linked to SAVC_06360 [crr] (relation type not given)
  Galactitol is linked to the complex of SAVC_00975 [gatC] + SAVC_00965 [gatA] (relation type not given)
  Lactose is linked to the complex of lacE + lacF (relation type not given)
  Mannitol is linked to SAVC_09655 [cmtB]/SAVC_09645 [mtlA] (relation type not given)
  D-Mannose -> SAVC_12085 [manP] (phosphorylation)
  Ascorbate is linked to the complex of ulaA + SAVC_01405 [ulaC] + SAVC_01400 [ulaB] (relation type not given)

Genes
  SAVC_04580: phosphoenolpyruvate-protein phosphotransferase [K08483; EC 2.7.3.9]
  SAVC_04575: phosphocarrier protein HPr [K02784]
  SAVC_00715: PTS family glucose/glucoside (glc) porter component IIABC [K20118; EC 2.7.1.199]
  SAVC_11565: PTS family glucose/glucoside (glc) porter component IIABC [K20118; EC 2.7.1.199]
  SAVC_06360: PTS system, glucose-specific IIA component [K02777; EC 2.7.1.-]
  SAVC_07835: hypothetical protein [K02804; EC 2.7.1.193]
  SAVC_00950: hypothetical protein [K02791; EC 2.7.1.199, 2.7.1.208]
  SAVC_00730: PTS system, IIBC components [K02810; EC 2.7.1.211]
  SAVC_10755: PTS system, sucrose-specific IIBC component [K02810; EC 2.7.1.211]
  SAVC_10480: PTS system, arbutin-like IIBC component [K02750; EC 2.7.1.208, 2.7.1.-]
  SAVC_01955: PTS system, trehalose-specific IIBC component [K02819; EC 2.7.1.201]
  SAVC_12085: PTS system fructose-specific transporter subunit IIABC [K25814; EC 2.7.1.191]
  SAVC_09655: PTS system, mannitol-specific IIA component [K02798; EC 2.7.1.197]
  SAVC_09645: PTS system, mannitol-specific IIBC components [K02800; EC 2.7.1.197]
  lacF (SAVC_09845): PTS system, lactose-specific IIA component [K02786; EC 2.7.1.207]
  lacE (SAVC_09840): PTS system, lactose-specific IIBC component [K02788; EC 2.7.1.207]
  SAVC_00965: PTS system, sugar-specific IIA component, putative [K02773; EC 2.7.1.200]
  SAVC_00970: PTS system, galactitol-specific enzyme II,
  SAVC_00975: PTS system, sorbitol-specific IIC component [K02775]
  SAVC_01405: PTS system, IIA component [K02821; EC 2.7.1.194]
  SAVC_01400: putative PTS transport system protein [K02822; EC 2.7.1.194]
  ulaA (SAVC_01395): PTS system ascorbate-specific transporter subunit IIC [K03475]
  SAVC_03135: fructose specific permease [K02770; EC 2.7.1.202]
  SAVC_03130: fructose 1-phosphate kinase [K00882; EC 2.7.1.56]
